Zeatin biosynthesis in Salmonella enterica subsp enterica serovar Kentucky str CDC 191
Subsystem of AGORA2 Salmonella enterica subsp enterica serovar Kentucky str CDC 191, a genome-scale metabolic model of Salmonella enterica subsp enterica serovar Kentucky str CDC 191, version 2.01. It holds 3 reactions and 3 genes.

- ATP + Dimethylallyl diphosphate + H+ ⇌ Isopentenyladenosine-5-triphosphate + Diphosphate in the cytosol. 2-Isopentenyl-diphosphate:ATP delta2-isopentenyltransferase, encoded by WP_000764711.1 or SEKB_RS11130.
- O-Acetyl-L-serine + trans-Zeatin ⇌ Acetate + H+ + Lupinate in the cytosol. O-Acetyl-L-serine acetate-lyase (adding N6-substituted adenine), encoded by WP_001109233.1.
- ADP + Dimethylallyl diphosphate + H+ ⇌ Isopnetenyladenosine-5-diphosphate + Diphosphate in the cytosol. 2-Isopentenyl-diphosphate:ADP delta2-isopentenyltransferase, encoded by WP_000764711.1 or SEKB_RS11130.